Pathway: Arginine biosynthesis - Streptococcus pyogenes M1 476 (serotype M1)
KEGG pathway spym00220
Organism: Streptococcus pyogenes M1 476 (serotype M1) (Prokaryotes > Bacteria > Bacilli > Streptococcus)
Derived from the reference map by orthology, which does not show that the pathway is active here.
Only part of this genome's gene assignments is listed here.
Class: Metabolism > Amino acid metabolism

## Ornithine-ammonia cycle (module M00978, partly present)
(1) Ammonia => L-Glutamine. ATP + L-Glutamate + Ammonia <=> ADP + Orthophosphate + L-Glutamine (R00253, EC 6.3.1.2). Catalysed by glutamine synthetase: glnA (M1GAS476_1675).
(2) L-Glutamine => Carbamoyl phosphate. 2 ATP + L-Glutamine + HCO3- + H2O <=> 2 ADP + Orthophosphate + L-Glutamate + Carbamoyl phosphate (R00575, EC 6.3.5.5). Catalysed by carbamoyl-phosphate synthase large subunit: carB (M1GAS476_0702); carbamoyl-phosphate synthase small subunit: carA (M1GAS476_0701).
(3) Carbamoyl phosphate => L-Citrulline. Carbamoyl phosphate + L-Ornithine <=> Orthophosphate + L-Citrulline (R01398, EC 2.1.3.3). Catalysed by ornithine carbamoyltransferase: arcB (M1GAS476_1337).
(4) L-Citrulline => N-(L-Arginino)succinate. Reaction R01954.
(5) N-(L-Arginino)succinate => L-Arginine. Reaction R01086.
(6) L-Arginine => CO2 + Ammonia. Reaction R13308.

## Further reactions
  Ammonia <=> Carbamoyl phosphate. ATP + Ammonia + HCO3- <=> ADP + Carbamoyl phosphate + H2O (R00150, EC 2.7.2.2). Catalysed by carbamate kinase: arcC (M1GAS476_1334).
  L-Arginine <=> L-Citrulline. L-Arginine + H2O <=> L-Citrulline + Ammonia (R00552, EC 3.5.3.6). Catalysed by arginine deiminase: arcA (M1GAS476_1339).
  L-Glutamine => Ammonia. L-Glutamine + H2O <=> L-Glutamate + Ammonia (R00256, EC 6.3.5.5). Catalysed by carbamoyl-phosphate synthase large subunit: carB; carbamoyl-phosphate synthase small subunit: carA.
  2-Oxoglutarate => L-Glutamate. L-Alanine + 2-Oxoglutarate <=> Pyruvate + L-Glutamate (R00258, EC 2.6.1.2). Catalysed by alanine-synthesizing transaminase: M1GAS476_1591.
